AGORA2 Escherichia coli P0305260 13: Nucleotide salvage pathway
Organism: Escherichia coli P0305260 13
4 reactions and 4 genes.

reaction | equation | compartment | EC | gene rule | PMID
ADPT: Adenine Phosphoribosyltransferase | Adenine + 5-Phospho-alpha-D-ribose 1-diphosphate -> AMP + Diphosphate | cytosol | 2.4.2.7, 2.4.2.8 | ECP030526013_RS02595 | -
GUAPRT: Guanine Phosphoribosyltransferase | Guanine + 5-Phospho-alpha-D-ribose 1-diphosphate -> GMP + Diphosphate | cytosol | 2.4.2.22, 2.4.2.7, 2.4.2.8 | ECP030526013_RS00575 or ECP030526013_RS01485 | -
HXPRT: Hypoxanthine Phosphoribosyltransferase (Hypoxanthine) | Hypoxanthine + 5-Phospho-alpha-D-ribose 1-diphosphate -> IMP + Diphosphate | cytosol | 2.4.2.8 | ECP030526013_RS00575 | -
UPPRT: uracil phosphoribosyltransferase | 5-Phospho-alpha-D-ribose 1-diphosphate + uracil -> Diphosphate + UMP | cytosol | 2.4.2.9 | unknown gene and ECP030526013_RS13625 | -